Reactions with no subsystem in an organism or community that the file does not name (part 2 of 3)
Subsystem of S88_minglc_871_04-11-2021 (andreas-wagner-uzh/community-assembly-2022), a genome-scale metabolic model of an organism or community that the file does not name. It holds 741 reactions.

- NADP + CoA + 2-Oxoglutarate <-> NADPH + CO2 + H+ + Succinyl-CoA in the cytosol. 2-Oxoglutarate:NADP+ 2-oxidoreductase (CoA-succinylating), no gene assigned.
- Succinyl-CoA -> L-methylmalonyl-CoA in the cytosol. ECOLI_1148_MMM2, no gene assigned.
- Succinyl-CoA + hom-L -> CoA + O-Succinyl-L-homoserine in the cytosol. ijo1366_ECOLI_1052_HSST, no gene assigned.
- L-Arginine + Succinyl-CoA -> CoA + H+ + N2-Succinyl-L-arginine in the cytosol. ijo1366_ECOLI_425_AST, no gene assigned.
- NAD + CoA + 2-Oxoglutarate -> NADH + CO2 + Succinyl-CoA in the cytosol. ijo1366_ECOLI_367_AKGDH, no gene assigned.
- L-Glutamate + ohpb <-> 2-Oxoglutarate + 4-(Phosphonooxy)-threonine in the cytosol. ijo1366_ECOLI_824_OHPBAT, no gene assigned.
- NAD + 4-(Phosphonooxy)-threonine + dxyl5p -> 2 H2O + NADH + Phosphate + CO2 + H+ + pdx5p in the cytosol. ijo1366_ECOLI_725_PDX5PS, no gene assigned.
- H2O + pdx5p -> Phosphate + pydxn in the cytosol. ijo1366_ECOLI_994_PDXPP, no gene assigned.
- NAD + pdx5p -> NADH + Pyridoxal phosphate + H+ in the cytosol. ijo1366_ECOLI_1101_PDX5PO2, no gene assigned.
- ATP + L-Glutamate + dhpt -> ADP + Phosphate + H+ + dhf in the cytosol. ijo1366_ECOLI_471_DHFS, no gene assigned.
- glu-D <-> L-Glutamate in the cytosol. ijo1366_ECOLI_820_GLUR, no gene assigned.
- L-Glutamate + imacp -> 2-Oxoglutarate + hisp in the cytosol. ijo1366_ECOLI_823_HSTPT, no gene assigned.
- H2O + hisp -> Phosphate + histd in the cytosol. ijo1366_ECOLI_937_HISTP, no gene assigned.
- H2O + 2 NAD + histd -> 2 NADH + 3 H+ + L-Histidine in the cytosol. ijo1366_ECOLI_938_HISTD, no gene assigned.
- L-Glutamate + 4mop -> 2-Oxoglutarate + L-Leucine in the cytosol. ijo1366_ECOLI_257_LEUTAi, no gene assigned.
- O2 + L-Malate <-> H2O2 + Oxaloacetate in the cytosol. Malate oxidase, no gene assigned.
- gam1p <-> gam6p in the cytosol. ijo1366_ECOLI_795_PGAMT, no gene assigned.
- ITP + gam <-> IDP + gam6p in the cytosol. ITP:D-hexose 6-phosphotransferase, no gene assigned.
- D-Glucose + ITP <-> D-glucose-6-phosphate + IDP in the cytosol. ITP:D-hexose 6-phosphotransferase, no gene assigned.
- D-glucose-6-phosphate <-> D-fructose-6-phosphate in the cytosol. ijo1366_ECOLI_787_PGI, no gene assigned.
- ATP + D-fructose-6-phosphate -> ADP + H+ + D-fructose-1,6-bisphosphate in the cytosol. ijo1366_ECOLI_482_PFK, no gene assigned.
- Pyruvate + ITP <-> Phosphoenolpyruvate + IDP in the cytosol. ITP:pyruvate O2-phosphotransferase, no gene assigned.
- H2O + Phosphoenolpyruvate + ara5p -> Phosphate + kdo8p in the cytosol. ijo1366_ECOLI_419_KDOPS, no gene assigned.
- H2O + kdo8p -> Phosphate + KDO in the cytosol. ijo1366_ECOLI_950_KDOPP, no gene assigned.
- CTP + KDO -> PPi + ckdo in the cytosol. ijo1366_ECOLI_650_KDOCT2, no gene assigned.
- ckdo + 2,3,2'3'-Tetrakis(beta-hydroxymyristoyl)-D-glucosaminyl-1,6-beta-D-glucosamine 1,4'-bisphosphate -> CMP + H+ + kdolipid4 in the cytosol. ijo1366_ECOLI_627_MOAT, no gene assigned.
- kdolipid4 + ckdo -> CMP + H+ + kdo2lipid4 in the cytosol. ijo1366_ECOLI_626_MOAT2, no gene assigned.
- uacgam + Phosphoenolpyruvate -> Phosphate + uaccg in the cytosol. ijo1366_ECOLI_1119_UAGCVT, no gene assigned.
- H2O + Phosphoenolpyruvate + D-Erythrose4-phosphate -> Phosphate + 2dda7p in the cytosol. ijo1366_ECOLI_727_DDPA, no gene assigned.
- 2dda7p -> Phosphate + 3dhq in the cytosol. ijo1366_ECOLI_126_DHQS, no gene assigned.
- 3dhq -> H2O + 3dhsk in the cytosol. ijo1366_ECOLI_183_DHQTi, no gene assigned.
- H2O + CO2 + Phosphoenolpyruvate -> Phosphate + Oxaloacetate + H+ in the cytosol. ijo1366_ECOLI_631_PPC, no gene assigned.
- Phosphoenolpyruvate + dha -> Pyruvate + Glycerone-phosphate in the cytosol. ijo1366_ECOLI_686_DHAPT, no gene assigned.
- Pyruvate + met-D <-> L-Alanine + 4-methylthio 2-oxobutyrate in the cytosol. D-Methionine:pyruvate aminotransferase, no gene assigned.
- L-Alanine + Pimeloyl-[acyl-carrier protein] -> CO2 + ACP + 8aonn in the cytosol. 8-amino-7-oxononanoate synthase, no gene assigned.
- Malonyl-CoA + ACP <-> CoA + Malonyl-acyl-carrierprotein- in the cytosol. ijo1366_ECOLI_336_MCOATA, no gene assigned.
- Acetyl-CoA + H+ + Malonyl-acyl-carrierprotein- -> CoA + CO2 + actACP in the cytosol. ijo1366_ECOLI_301_KAS15, no gene assigned.
- NADPH + H+ + actACP <-> NADP + 3haACP in the cytosol. ijo1366_ECOLI_338_3OAR40, no gene assigned.
- 3haACP -> H2O + but2eACP in the cytosol. ijo1366_ECOLI_185_3HAD40, no gene assigned.
- NADPH + H+ + but2eACP -> NADP + Butyryl-ACP in the cytosol. ijo1366_ECOLI_584_EAR40y, no gene assigned.
- H+ + Malonyl-acyl-carrierprotein- + Butyryl-ACP -> CO2 + ACP + 3-Oxohexanoyl-[acp] in the cytosol. ijo1366_ECOLI_585_3OAS60, no gene assigned.
- ATP + ACP + Hexadecenoate (n-C16:1) -> PPi + AMP + Cis-hexadec-9-enoyl-[acyl-carrier protein] (n-C16:1) in the cytosol. ijo1366_ECOLI_330_AACPS4, no gene assigned.
- 1-hexadec-9-enoyl-sn-glycerol 3-phosphate + Cis-hexadec-9-enoyl-[acyl-carrier protein] (n-C16:1) -> ACP + 1,2-dihexadec-9-enoyl-sn-glycerol 3-phosphate in the cytosol. ijo1366_ECOLI_56_AGPAT161, no gene assigned.
- ATP + ACP + ocdca -> PPi + AMP + Octadecanoyl-ACP (n-C18:0ACP) in the cytosol. ijo1366_ECOLI_331_AACPS6, no gene assigned.
- ATP + ACP + octa -> PPi + AMP + ocACP in the cytosol. ijo1366_ECOLI_333_AACPS9, no gene assigned.
- H+ + Malonyl-acyl-carrierprotein- + ocACP -> CO2 + ACP + 3-oxodecanoyl-acp in the cytosol. ijo1366_ECOLI_882_3OAS100, no gene assigned.
- uacgam + 3hmrsACP <-> ACP + u3aga in the cytosol. ijo1366_ECOLI_206_UAGAAT, no gene assigned.
- H2O + u3aga -> Acetate + u3hga in the cytosol. ijo1366_ECOLI_1030_UHGADA, no gene assigned.
- H2O + N-Acetyl-9-O-acetylneuraminate <-> Acetate + acnam in the cytosol. N-Acetyl-9-O-acetylneuraminate 9-O-acetylhydrolase, no gene assigned.
- H2O + acglc-D <-> D-Glucose + Acetate in the cytosol. 6-Acetyl-D-glucose acetylhydrolase, no gene assigned.
- ATP + D-Glucose -> ADP + H+ + D-glucose-6-phosphate in the cytosol. ijo1366_ECOLI_495_HEX1, no gene assigned.
- D-Glucose <-> fru in the cytosol. ijo1366_ECOLI_814_XYLI2, no gene assigned.
- ATP + fru -> ADP + H+ + D-fructose-6-phosphate in the cytosol. ijo1366_ECOLI_489_HEX7, no gene assigned.
- Acetyl-CoA + Citramalate <-> Acetate + L-Citramalyl-CoA in the cytosol. Acetyl-CoA:citramalate CoA-transferase, no gene assigned.
- 3hmrsACP + u3hga -> H+ + ACP + u23ga in the cytosol. ijo1366_ECOLI_205_U23GAAT, no gene assigned.
- u23ga + lipidX -> udp + H+ + lipidAds in the cytosol. ijo1366_ECOLI_1074_LPADSS, no gene assigned.
- ATP + lipidAds -> ADP + H+ + 2,3,2'3'-Tetrakis(beta-hydroxymyristoyl)-D-glucosaminyl-1,6-beta-D-glucosamine 1,4'-bisphosphate in the cytosol. ijo1366_ECOLI_537_TDSK, no gene assigned.
- H2O + u23ga -> 2 H+ + ump + lipidX in the cytosol. ijo1366_ECOLI_1029_USHD, no gene assigned.
- ATP + ump <-> ADP + udp in the cytosol. ijo1366_ECOLI_571_UMPK, no gene assigned.
- NADPH + H+ + 3-oxodecanoyl-acp <-> NADP + (R)-3-Hydroxydecanoyl-[acyl-carrier protein] in the cytosol. ijo1366_ECOLI_229_3OAR100, no gene assigned.
- (R)-3-Hydroxydecanoyl-[acyl-carrier protein] -> H2O + tdec2eACP in the cytosol. ijo1366_ECOLI_198_3HAD100, no gene assigned.
- tdec2eACP <-> Cis-dec-3-enoyl-[acyl-carrier protein] (n-C10:1) in the cytosol. ijo1366_ECOLI_1151_T2DECAI, no gene assigned.
- H+ + Malonyl-acyl-carrierprotein- + Cis-dec-3-enoyl-[acyl-carrier protein] (n-C10:1) -> 3-oxo-cis-dodec-5-enoyl-[acyl-carrier protein] + CO2 + ACP in the cytosol. ijo1366_ECOLI_590_3OAS121, no gene assigned.
- 3-oxo-cis-dodec-5-enoyl-[acyl-carrier protein] + NADPH + H+ -> (R)-3-hydroxy-cis-dodec-5-enoyl-[acyl-carrier protein] + NADP in the cytosol. ijo1366_ECOLI_222_3OAR121, no gene assigned.
- (R)-3-hydroxy-cis-dodec-5-enoyl-[acyl-carrier protein] -> H2O + Trans-3-cis-5-dodecenoyl-[acyl-carrier protein] in the cytosol. ijo1366_ECOLI_188_3HAD121, no gene assigned.
- NADH + H+ + Trans-3-cis-5-dodecenoyl-[acyl-carrier protein] -> NAD + Cis-dodec-5-enoyl-[acyl-carrier protein] (n-C12:1) in the cytosol. ijo1366_ECOLI_896_EAR121x, no gene assigned.
- H+ + Malonyl-acyl-carrierprotein- + Cis-dodec-5-enoyl-[acyl-carrier protein] (n-C12:1) -> 3-oxo-cis-myristol-7-eoyl-[acyl-carrier protein] + CO2 + ACP in the cytosol. ijo1366_ECOLI_589_3OAS141, no gene assigned.
- 3-oxo-cis-myristol-7-eoyl-[acyl-carrier protein] + NADPH + H+ -> (R)-3-hydroxy-cis-myristol-7-eoyl-[acyl-carrier protein] + NADP in the cytosol. ijo1366_ECOLI_223_3OAR141, no gene assigned.
- (R)-3-hydroxy-cis-myristol-7-eoyl-[acyl-carrier protein] -> H2O + Trans-3-cis-7-myristoleoyl-[acyl-carrier protein] in the cytosol. ijo1366_ECOLI_190_3HAD141, no gene assigned.
- NADPH + H+ + Trans-3-cis-7-myristoleoyl-[acyl-carrier protein] -> NADP + Cis-tetradec-7-enoyl-[acyl-carrier protein] (n-C14:1) in the cytosol. ijo1366_ECOLI_910_EAR141y, no gene assigned.
- H+ + Malonyl-acyl-carrierprotein- + Cis-tetradec-7-enoyl-[acyl-carrier protein] (n-C14:1) -> 3-oxo-cis-palm-9-eoyl-[acyl-carrier protein] + CO2 + ACP in the cytosol. ijo1366_ECOLI_884_3OAS161, no gene assigned.
- 3-oxo-cis-palm-9-eoyl-[acyl-carrier protein] + NADPH + H+ -> (R)-3-hydroxy-cis-palm-9-eoyl-[acyl-carrier protein] + NADP in the cytosol. ijo1366_ECOLI_224_3OAR161, no gene assigned.
- (R)-3-hydroxy-cis-palm-9-eoyl-[acyl-carrier protein] -> H2O + Trans-3-cis-9-palmitoleoyl-[acyl-carrier protein] in the cytosol. ijo1366_ECOLI_191_3HAD161, no gene assigned.
- NADPH + H+ + Trans-3-cis-9-palmitoleoyl-[acyl-carrier protein] -> NADP + Cis-hexadec-9-enoyl-[acyl-carrier protein] (n-C16:1) in the cytosol. ijo1366_ECOLI_911_EAR161y, no gene assigned.
- Glycerol-3-phosphate + Cis-hexadec-9-enoyl-[acyl-carrier protein] (n-C16:1) -> 1-hexadec-9-enoyl-sn-glycerol 3-phosphate + ACP in the cytosol. ijo1366_ECOLI_836_G3PAT161, no gene assigned.
- NADPH + H+ + Trans-3-cis-5-dodecenoyl-[acyl-carrier protein] -> NADP + Cis-dodec-5-enoyl-[acyl-carrier protein] (n-C12:1) in the cytosol. ijo1366_ECOLI_909_EAR121y, no gene assigned.
- NADPH + H+ + tdec2eACP -> NADP + Decanoyl-ACP in the cytosol. ijo1366_ECOLI_913_EAR100y, no gene assigned.
- H+ + Malonyl-acyl-carrierprotein- + Decanoyl-ACP -> CO2 + ACP + 3oddecACP in the cytosol. ijo1366_ECOLI_667_3OAS120, no gene assigned.
- NADPH + H+ + 3oddecACP <-> NADP + 3hddecACP in the cytosol. ijo1366_ECOLI_228_3OAR120, no gene assigned.
- 3hddecACP -> H2O + tddec2eACP in the cytosol. ijo1366_ECOLI_197_3HAD120, no gene assigned.
- NADPH + H+ + tddec2eACP -> NADP + ddcaACP in the cytosol. ijo1366_ECOLI_912_EAR120y, no gene assigned.
- 1-dodecanoyl-sn-glycerol 3-phosphate + ddcaACP -> ACP + 1,2-didodecanoyl-sn-glycerol 3-phosphate in the cytosol. ijo1366_ECOLI_55_AGPAT120, no gene assigned.
- CTP + H+ + 1,2-didodecanoyl-sn-glycerol 3-phosphate -> PPi + CDP-1,2-didodecanoylglycerol in the cytosol. ijo1366_ECOLI_641_DASYN120, no gene assigned.
- H+ + Malonyl-acyl-carrierprotein- + ddcaACP -> CO2 + ACP + 3omrsACP in the cytosol. ijo1366_ECOLI_677_3OAS140, no gene assigned.
- NADPH + H+ + 3omrsACP <-> NADP + 3hmrsACP in the cytosol. ijo1366_ECOLI_233_3OAR140, no gene assigned.
- 3hmrsACP -> H2O + tmrs2eACP in the cytosol. ijo1366_ECOLI_204_3HAD140, no gene assigned.
- NADH + H+ + tmrs2eACP -> NAD + myrsACP in the cytosol. ijo1366_ECOLI_902_EAR140x, no gene assigned.
- myrsACP + KDO(2)-lipid IV(A) with palmitoleoyl -> ACP + Cold adapted KDO(2)-lipid (A) in the cytosol. ijo1366_ECOLI_1063_EDTXS4, no gene assigned.
- Phosphate + H+ + myrsACP -> ACP + Tetradecanoyl-phosphate (n-C14:0) in the cytosol. Acyl-(acyl carrier protein):phosphate acyltransferase (C14:0), no gene assigned.
- H+ + Malonyl-acyl-carrierprotein- + myrsACP -> CO2 + ACP + 3opalmACP in the cytosol. ijo1366_ECOLI_881_3OAS160, no gene assigned.
- NADPH + H+ + 3opalmACP <-> NADP + 3hpalmACP in the cytosol. ijo1366_ECOLI_238_3OAR160, no gene assigned.
- 3hpalmACP -> H2O + tpalm2eACP in the cytosol. ijo1366_ECOLI_213_3HAD160, no gene assigned.
- NADPH + H+ + tpalm2eACP -> NADP + palmACP in the cytosol. ijo1366_ECOLI_918_EAR160y, no gene assigned.
- 1-hexadecanoyl-sn-glycerol 3-phosphate + palmACP -> ACP + 1,2-dihexadecanoyl-sn-glycerol 3-phosphate in the cytosol. ijo1366_ECOLI_57_AGPAT160, no gene assigned.
- CTP + H+ + 1,2-dihexadecanoyl-sn-glycerol 3-phosphate -> PPi + CDP-1,2-dihexadecanoylglycerol in the cytosol. ijo1366_ECOLI_644_DASYN160, no gene assigned.
- H2O + CDP-1,2-dihexadecanoylglycerol -> CMP + 2 H+ + 1,2-dihexadecanoyl-sn-glycerol 3-phosphate in the cytosol. ijo1366_ECOLI_600_CDAPPA160, no gene assigned.
- L-Serine + CDP-1,2-dihexadecanoylglycerol -> CMP + H+ + Phosphatidylserine (dihexadecanoyl, n-C16:0) in the cytosol. ijo1366_ECOLI_601_PSSA160, no gene assigned.
- H+ + Phosphatidylserine (dihexadecanoyl, n-C16:0) -> CO2 + Phosphatidylethanolamine (dihexadecanoyl, n-C16:0) in the cytosol. ijo1366_ECOLI_928_PSD160, no gene assigned.
- Glycerol-3-phosphate + palmACP -> 1-hexadecanoyl-sn-glycerol 3-phosphate + ACP in the cytosol. ijo1366_ECOLI_842_G3PAT160, no gene assigned.
- CTP + H+ + 1,2-dihexadec-9-enoyl-sn-glycerol 3-phosphate -> PPi + CDP-1,2-dihexadec-9-enoylglycerol in the cytosol. ijo1366_ECOLI_645_DASYN161, no gene assigned.
- L-Serine + CDP-1,2-dihexadec-9-enoylglycerol -> CMP + H+ + Phosphatidylserine (dihexadec-9-enoyl, n-C16:1) in the cytosol. ijo1366_ECOLI_598_PSSA161, no gene assigned.
- H+ + Phosphatidylserine (dihexadec-9-enoyl, n-C16:1) -> CO2 + Phosphatidylethanolamine (dihexadec-9enoyl, n-C16:1) in the cytosol. ijo1366_ECOLI_929_PSD161, no gene assigned.
- H2O + CDP-1,2-dihexadec-9-enoylglycerol -> CMP + 2 H+ + 1,2-dihexadec-9-enoyl-sn-glycerol 3-phosphate in the cytosol. ijo1366_ECOLI_597_CDAPPA161, no gene assigned.
- Glycerol-3-phosphate + CDP-1,2-dihexadec-9-enoylglycerol -> CMP + H+ + Phosphatidylglycerophosphate (dihexadec-9-enoyl, n-C16:1) in the cytosol. ijo1366_ECOLI_596_PGSA161, no gene assigned.
- NADPH + H+ + 3-Oxohexanoyl-[acp] <-> NADP + 3hhexACP in the cytosol. ijo1366_ECOLI_232_3OAR60, no gene assigned.
- 3hhexACP -> H2O + thex2eACP in the cytosol. ijo1366_ECOLI_203_3HAD60, no gene assigned.
- NADH + H+ + thex2eACP -> NAD + Hexanoyl-ACP in the cytosol. ijo1366_ECOLI_901_EAR60x, no gene assigned.
- H+ + Malonyl-acyl-carrierprotein- + Hexanoyl-ACP -> CO2 + ACP + 3-oxooctanoyl-acp in the cytosol. ijo1366_ECOLI_874_3OAS80, no gene assigned.
- NADPH + H+ + 3-oxooctanoyl-acp <-> NADP + 3hoctACP in the cytosol. ijo1366_ECOLI_235_3OAR80, no gene assigned.
- 3hoctACP -> H2O + toct2eACP in the cytosol. ijo1366_ECOLI_210_3HAD80, no gene assigned.
- NADH + H+ + toct2eACP -> NAD + ocACP in the cytosol. ijo1366_ECOLI_903_EAR80x, no gene assigned.
- NADPH + H+ + toct2eACP -> NADP + ocACP in the cytosol. ijo1366_ECOLI_916_EAR80y, no gene assigned.
- H+ + Malonyl-acyl-carrierprotein- + Malonyl-CoA methyl ester -> CoA + CO2 + 3-Oxo-glutaryl-[acyl-carrier protein] methyl ester in the cytosol. 3-Oxo-glutaryl-[ACP] methyl ester synthase, no gene assigned.
- NADPH + H+ + 3-Oxo-glutaryl-[acyl-carrier protein] methyl ester -> NADP + 3-Hydroxyglutaryl-[acyl-carrier protein] methyl ester in the cytosol. 3-Oxo-glutaryl-[ACP] methyl ester reductase, no gene assigned.
- 3-Hydroxyglutaryl-[acyl-carrier protein] methyl ester -> H2O + Enoylglutaryl-[acyl-carrier protein] methyl ester in the cytosol. 3-Oxo-glutaryl-[ACP] methyl ester dehydratase, no gene assigned.
- NADPH + H+ + Enoylglutaryl-[acyl-carrier protein] methyl ester -> NADP + Glutaryl-[acyl-carrier protein] methyl ester in the cytosol. Enoylglutaryl-[ACP] methyl ester reductase, no gene assigned.
- H+ + Malonyl-acyl-carrierprotein- + Glutaryl-[acyl-carrier protein] methyl ester -> CO2 + ACP + 3-Oxo-pimeloyl-[acyl-carrier protein] methyl ester in the cytosol. 3-Oxo-pimeloyl-[ACP] methyl ester synthase, no gene assigned.
- NADPH + H+ + 3-Oxo-pimeloyl-[acyl-carrier protein] methyl ester -> NADP + 3-Hydroxypimeloyl-[acyl-carrier protein] methyl ester in the cytosol. 3-Oxo-pimeloyl-[ACP] methyl ester reductase, no gene assigned.
- 3-Hydroxypimeloyl-[acyl-carrier protein] methyl ester -> H2O + Enoylpimeloyl-[acyl-carrier protein] methyl ester in the cytosol. 3-Oxo-pimeloyl-[ACP] methyl ester dehydratase, no gene assigned.
- NADPH + H+ + Enoylpimeloyl-[acyl-carrier protein] methyl ester -> NADP + Pimeloyl-[acyl-carrier protein] methyl ester in the cytosol. Enoylpimeloyl-[ACP] methyl ester reductase, no gene assigned.
- H2O + Pimeloyl-[acyl-carrier protein] methyl ester -> meoh + Pimeloyl-[acyl-carrier protein] in the cytosol. Pimeloyl-[ACP] methyl ester esterase, no gene assigned.
- S-Adenosyl-L-methionine + 8aonn <-> dann + amob in the cytosol. ijo1366_ECOLI_281_AMAOTr, no gene assigned.
- ATP + CO2 + dann -> ADP + Phosphate + 3 H+ + dtbt in the cytosol. ijo1366_ECOLI_453_DBTS, no gene assigned.
- [2Fe-2S] iron-sulfur cluster + S-Adenosyl-L-methionine + dtbt -> [2Fe-1S] desulfurated iron-sulfur cluster + L-Methionine + H+ + btn + dad-5 in the cytosol. Biotin synthase, no gene assigned.
- H2O2 + L-Methionine -> H2O + L-methionine-R-sulfoxide; C15998 in the cytosol. Methionine oxidation 2 (spontaneous), no gene assigned.
- H2O + ATP + L-Methionine -> Phosphate + PPi + S-Adenosyl-L-methionine in the cytosol. ijo1366_ECOLI_526_METAT, no gene assigned.
- S-Adenosyl-L-methionine + Malonyl-CoA -> S-Adenosyl-homocysteine + Malonyl-CoA methyl ester in the cytosol. Malonyl-CoA methyltransferase, no gene assigned.
- H2O + S-Adenosyl-L-methionine <-> 5mta + hom-L in the cytosol. S-Adenosyl-L-methionine hydrolase, no gene assigned.
- ATP + hom-L -> ADP + H+ + phom in the cytosol. ijo1366_ECOLI_532_HSK, no gene assigned.
- H2O + phom -> Phosphate + L-Threonine in the cytosol. ijo1366_ECOLI_1002_THRS, no gene assigned.
- L-Threonine -> 2-Oxobutyrate + NH3 in the cytosol. ijo1366_ECOLI_1153_THRD_L, no gene assigned.
- 2-Oxobutyrate + 2-Hydroxyethyl-ThPP -> TPP + 2ahbut in the cytosol. (S)-2-Aceto-2-hydroxybutanoate pyruvate-lyase (carboxylating), no gene assigned.
- TPP + s7p <-> H+ + ribose-5-phosphate + 2-(1,2-Dihydroxyethyl)-TPP in the cytosol. D-Sedoheptulose-7-phosphate:thiamin diphosphate, no gene assigned.
- ATP + ribose-5-phosphate <-> AMP + H+ + PRPP in the cytosol. ijo1366_ECOLI_554_PRPPS, no gene assigned.
- H2O + L-Glutamine + PRPP -> PPi + L-Glutamate + 5-Phosphoribosylamine in the cytosol. ijo1366_ECOLI_818_GLUPRT, no gene assigned.
- ATP + Glycine + 5-Phosphoribosylamine <-> ADP + Phosphate + H+ + gar in the cytosol. ijo1366_ECOLI_506_PRAGSr, no gene assigned.
- 10-Formyltetrahydrofolate + gar <-> H+ + Tetrahydrofolate + fgam in the cytosol. ijo1366_ECOLI_43_GARFT, no gene assigned.
- 10-Formyltetrahydrofolate + aicar <-> Tetrahydrofolate + fprica in the cytosol. ijo1366_ECOLI_42_AICART, no gene assigned.
- H2O + imp <-> fprica in the cytosol. ijo1366_ECOLI_946_IMPC, no gene assigned.
- PRPP + xan -> PPi + xmp in the cytosol. ijo1366_ECOLI_1128_XPPT, no gene assigned.
- H2O + ATP + L-Glutamine + xmp -> PPi + AMP + L-Glutamate + 2 H+ + GMP in the cytosol. ijo1366_ECOLI_498_GMPS2, no gene assigned.
- ATP + GMP <-> ADP + gdp in the cytosol. ijo1366_ECOLI_513_GK1, no gene assigned.
- ATP + PRPP -> PPi + prbatp in the cytosol. ijo1366_ECOLI_548_ATPPRT, no gene assigned.
- H2O + prbatp -> PPi + H+ + prbamp in the cytosol. ijo1366_ECOLI_1009_PRATPP, no gene assigned.
- H2O + prbamp -> prfp in the cytosol. ijo1366_ECOLI_1008_PRAMPC, no gene assigned.
- prfp <-> prlp in the cytosol. ijo1366_ECOLI_1126_PRMICI, no gene assigned.
- L-Glutamine + prlp -> L-Glutamate + H+ + eig3p + aicar in the cytosol. ijo1366_ECOLI_819_IG3PS, no gene assigned.
- eig3p -> H2O + imacp in the cytosol. ijo1366_ECOLI_729_IGPDH, no gene assigned.
- 25aics <-> fum + aicar in the cytosol. ijo1366_ECOLI_73_ADSL2r, no gene assigned.
- 2-Demethylmenaquinol 8 + fum -> Succinate + 2dmmq8 in the cytosol. ijo1366_ECOLI_143_FRD3, no gene assigned.
- H2O + fum <-> L-Malate in the cytosol. ijo1366_ECOLI_772_FUM, no gene assigned.
- O2 + L-Malate -> H2O2 + Oxaloacetate in the cytosol. (S)-Malate:oxygen oxidoreductase, no gene assigned.
- 2 H+ + PRPP + quln -> CO2 + PPi + Nicotinate ribonucleotide in the cytosol. ijo1366_ECOLI_33_NNDPR, no gene assigned.
- ATP + H+ + Nicotinate ribonucleotide <-> PPi + dnad in the cytosol. ijo1366_ECOLI_519_NNATr, no gene assigned.
- PPi + orot5p <-> PRPP + orot in the cytosol. ijo1366_ECOLI_1114_ORPT, no gene assigned.
- anth + PRPP -> PPi + pran in the cytosol. ijo1366_ECOLI_414_ANPRT, no gene assigned.
- pran -> 2cpr5p in the cytosol. ijo1366_ECOLI_1125_PRAIi, no gene assigned.
- H+ + 2cpr5p -> H2O + CO2 + 3ig3p in the cytosol. ijo1366_ECOLI_125_IGPS, no gene assigned.
- L-Serine + 3ig3p -> H2O + L-Tryptophan + DL-Glyceraldehyde 3-phosphate in the cytosol. ijo1366_ECOLI_218_TRPS1, no gene assigned.
- H2O + NAD + L-Tryptophan <-> NADH + NH3 + H+ + Indolepyruvate in the cytosol. L-Tryptophan:NAD+ oxidoreductase (deaminating), no gene assigned.
- ribose-5-phosphate + D-Xylulose5-phosphate <-> DL-Glyceraldehyde 3-phosphate + s7p in the cytosol. Transketolase, no gene assigned.
- Glycerone-phosphate <-> DL-Glyceraldehyde 3-phosphate in the cytosol. ijo1366_ECOLI_689_TPI, no gene assigned.
- Pyruvate + H+ + DL-Glyceraldehyde 3-phosphate -> CO2 + dxyl5p in the cytosol. ijo1366_ECOLI_776_DXPS, no gene assigned.
- ATP + NADPH + H+ + dxyl5p + dhgly + IscS with bound sulfur -> 2 H2O + NADP + CO2 + PPi + AMP + 4mpetz + IscS sulfur acceptor protein in the cytosol. Thiazole phosphate synthesis, no gene assigned.
- H+ + 4mpetz + 2mahmp -> PPi + thmmp in the cytosol. ijo1366_ECOLI_152_TMPPP, no gene assigned.
- L-Cysteine + IscS sulfur acceptor protein -> L-Alanine + IscS with bound sulfur in the cytosol. ISC Cysteine desulfuration, no gene assigned.
- ATP + L-Alanine + uamr -> ADP + Phosphate + H+ + uama in the cytosol. ijo1366_ECOLI_382_UAMAS, no gene assigned.
- ATP + glu-D + uama -> ADP + Phosphate + H+ + uamag in the cytosol. ijo1366_ECOLI_500_UAMAGS, no gene assigned.
- ATP + 26dap-M + uamag -> ADP + Phosphate + H+ + ugmd in the cytosol. ijo1366_ECOLI_79_UAAGDS, no gene assigned.
- ATP + alaala + ugmd -> ADP + Phosphate + H+ + UDP-N-acetylmuramoyl-L-Ala-D-gamma-Glu-6-carboxy-L-Lys-(D-Ala)2 in the cytosol. ijo1366_ECOLI_386_UGMDDS, no gene assigned.
- Undecaprenylphosphate + UDP-N-acetylmuramoyl-L-Ala-D-gamma-Glu-6-carboxy-L-Lys-(D-Ala)2 -> ump + uagmda in the cytosol. ijo1366_ECOLI_1161_PAPPT3, no gene assigned.
- uacgam + uagmda -> udp + H+ + uaagmda in the cytosol. ijo1366_ECOLI_1156_UAGPT3, no gene assigned.
- L-Alanine + 3mob -> Pyruvate + L-Valine in the cytosol. ECOLI_220_VPAMT, no gene assigned.
- Pyruvate + 2-Hydroxyethyl-ThPP -> TPP + ALCTT in the cytosol. 2-Acetolactate pyruvate-lyase (carboxylating), no gene assigned.
- Pyruvate + aspsa -> 2 H2O + H+ + 23dhdp in the cytosol. ijo1366_ECOLI_445_DHDPS, no gene assigned.
- H2O + O2 + D-Alanine <-> NH3 + Pyruvate + H2O2 in the cytosol. D-alanine:oxygen oxidoreductase (deaminating), no gene assigned.
- Pyruvate + L-2,4-Diaminobutyrate <-> L-Alanine + aspsa in the cytosol. L-2,4-Diaminobutanoate:pyruvate aminotransferase, no gene assigned.
- NADP + hom-L <-> NADPH + H+ + aspsa in the cytosol. ijo1366_ECOLI_1051_HSDy, no gene assigned.
- NADP + Phosphate + aspsa <-> NADPH + H+ + 4-Phospho-L-aspartate in the cytosol. ijo1366_ECOLI_444_ASAD, no gene assigned.
- ATP + L-Aspartate <-> ADP + 4-Phospho-L-aspartate in the cytosol. ijo1366_ECOLI_436_ASPK, no gene assigned.
- CoA + Pyruvate + 2 flxso <-> CO2 + Acetyl-CoA + H+ + 2 flxr in the cytosol. Pyruvate synthase, no gene assigned.
- H2O + Acetyl-CoA + 3mob -> CoA + H+ + 3c3hmp in the cytosol. ijo1366_ECOLI_219_IPPS, no gene assigned.
- H2O + 2ippm <-> 3c3hmp in the cytosol. ijo1366_ECOLI_150_IPPMIb, no gene assigned.
- Acetyl-CoA + L-Serine <-> CoA + O-Acetyl-L-serine in the cytosol. ijo1366_ECOLI_307_SERAT, no gene assigned.
- Acetyl-CoA + gam1p -> CoA + H+ + acgam1p in the cytosol. ijo1366_ECOLI_296_G1PACT, no gene assigned.
- UTP + H+ + acgam1p -> PPi + uacgam in the cytosol. ijo1366_ECOLI_314_UAGDP, no gene assigned.
- uacgam + Undecaprenylphosphate -> ump + Undecaprenyl diphospho N-acetyl-glucosamine in the cytosol. ijo1366_ECOLI_1157_ACGAMT, no gene assigned.
- GTP + flxr -> H2O + dGTP + flxso in the cytosol. ECOLI_759_RNTR2c, no gene assigned.
- H2O + dGTP -> Deoxyguanosine + Triphosphate in the cytosol. ijo1366_R01856, no gene assigned.
- H2O + Triphosphate -> Phosphate + PPi + H+ in the cytosol. Inorganic triphosphatase, no gene assigned.
- UTP + 2 H+ + 2 flxr -> H2O + dutp + 2 flxso in the cytosol. Ribonucleoside-triphosphate reductase (UTP) (flavodoxin), no gene assigned.
- ATP + dudp <-> ADP + dutp in the cytosol. ijo1366_ECOLI_477_NDPK6, no gene assigned.
- H2O + dutp -> PPi + H+ + dump in the cytosol. ijo1366_ECOLI_723_DUTPDP, no gene assigned.
- 5-10-Methylenetetrahydrofolate + dump -> dtmp + dhf in the cytosol. ijo1366_ECOLI_721_TMDS, no gene assigned.
- ATP + dtmp <-> ADP + dTDP in the cytosol. ijo1366_ECOLI_476_DTMPK, no gene assigned.
- ATP + dTDP <-> ADP + TTP in the cytosol. ijo1366_ECOLI_475_NDPK4, no gene assigned.
- H+ + Glucose-1-phosphate + TTP -> PPi + dtdpglu in the cytosol. ijo1366_ECOLI_718_G1PTT, no gene assigned.
- GTP + 2 H+ + 2 flxr -> H2O + dGTP + 2 flxso in the cytosol. Ribonucleoside-triphosphate reductase (GTP) (flavodoxin), no gene assigned.
- ATP + flxr -> H2O + dATP + flxso in the cytosol. ECOLI_485_RNTR1c, no gene assigned.
- H2O + H+ + dATP -> NH3 + ditp in the cytosol. ijo1366_ECOLI_665_DATPHs, no gene assigned.
- dATP + sbt-D <-> dadp + sbt6p in the cytosol. dATP:D-hexose 6-phosphotransferase, no gene assigned.
- ATP + damp <-> ADP + dadp in the cytosol. ijo1366_ECOLI_466_DADK, no gene assigned.
- CTP + flxr -> H2O + dCTP + flxso in the cytosol. ECOLI_640_RNTR3c, no gene assigned.
- 2 Fe2+ + fadh2 + 2 IscS with bound sulfur + IscU scaffold protein -> FAD + 6 H+ + 2 IscS sulfur acceptor protein + IscU with bound [2Fe-2S] cluster in the cytosol. ISC [2Fe-2S] Synthesis, no gene assigned.
- 4 H+ + IscU with bound [2Fe-2S] cluster -> [2Fe-2S] iron-sulfur cluster + IscU scaffold protein in the cytosol. ISC [2Fe-2S] Transfer, no gene assigned.
- 2 Fe2+ + fadh2 + 2 IscS with bound sulfur + IscU with bound [2Fe-2S] cluster -> FAD + 6 H+ + 2 IscS sulfur acceptor protein + IscU with two bound [2Fe-2S] clusters in the cytosol. ISC [2Fe-2S] Synthesis II, no gene assigned.
- 2 H+ + fadh2 + IscU with two bound [2Fe-2S] clusters -> FAD + IscU with bound [4Fe-4S] cluster in the cytosol. ISC [4Fe-4S] Reduction, no gene assigned.
- 4 H+ + IscU with bound [4Fe-4S] cluster -> [4Fe-4S] iron-sulfur cluster + IscU scaffold protein in the cytosol. ISC [4Fe-4S] Transfer, no gene assigned.
- [4Fe-4S] iron-sulfur cluster + NAD + 2 S-Adenosyl-L-methionine + H+ + Octanoate (protein bound) -> [2Fe-2S] iron-sulfur cluster + NADH + 2 Fe2+ + 2 L-Methionine + 2 dad-5 + Lipoate (protein bound) in the cytosol. Lipoate synthase, no gene assigned.
- Fe2+ + ppp9 -> Heme + 2 H+ in the cytosol. ijo1366_ECOLI_754_FCLT, no gene assigned.
- H2O + ATP + 2 Fe2+ + fadh2 + SufBCD with bound [2Fe-2S] cluster + 2 SufSE with bound sulfur -> ADP + Phosphate + FAD + 7 H+ + SufBCD with two bound [2Fe-2S] clusters + 2 SufSE sulfur acceptor complex in the cytosol. SUF [2Fe-2S] Synthesis II, no gene assigned.
- Fe2+ + scl -> 3 H+ + Siroheme in the cytosol. ijo1366_ECOLI_755_SHCHF, no gene assigned.
- [3Fe-4S] damaged iron-sulfur cluster + Fe2+ -> [4Fe-4S] iron-sulfur cluster in the cytosol. Iron-sulfur cluster repair, no gene assigned.
- 2 [4Fe-4S] iron-sulfur cluster + H2O2 + 2 H+ -> 2 [3Fe-4S] damaged iron-sulfur cluster + 2 H2O + 2 fe3 in the cytosol. Iron-sulfur cluster damage (peroxide, spontaneous), no gene assigned.
- H2O + dad-5 -> 5'-deoxyribose + Adenine in the cytosol. ijo1366_ECOLI_663_5DOAN, no gene assigned.
- H2O + H+ + Adenine -> HYXN + NH3 in the cytosol. ijo1366_ECOLI_339_ADD, no gene assigned.
- Phosphate + Deoxyinosine <-> HYXN + deoxyribose-1-phosphate in the cytosol. ijo1366_ECOLI_701_PUNP6, no gene assigned.
- Phosphate + Deoxyuridine <-> ura + deoxyribose-1-phosphate in the cytosol. ijo1366_ECOLI_722_DURIPP, no gene assigned.
- NADH + IscS with bound sulfur + MoaD Protein with bound AMP -> NAD + AMP + IscS sulfur acceptor protein + MoaD Protein with thiocarboxylate in the cytosol. MoaD sulfuration (nadh, assumed), no gene assigned.
- Cyclic pyranopterin monophosphate; C18239 + cu2 + 2 MoaD Protein with thiocarboxylate -> 5 H+ + 2 MoaD Protein with carboxylate + Molybdopterin; C05924 in the cytosol. Molybdopterin synthase, no gene assigned.
- ATP + H+ + MoaD Protein with carboxylate -> PPi + MoaD Protein with bound AMP in the cytosol. Molybdopterin synthase sulfurylase, no gene assigned.
- ATP + H+ + Molybdopterin; C05924 -> PPi + Adenylated molybdopterin in the cytosol. Molybdopterin adenylyltransferase, no gene assigned.
- Molybdenum cofactor; C18237 + Adenylated molybdopterin -> AMP + Bis-molybdenum cofactor + cu2 in the cytosol. Bis-molybdenum cofactor synthase, no gene assigned.
- GTP + H+ + Bis-molybdenum cofactor -> PPi + Bis-molybdopterin mono-guanine dinucleotide in the cytosol. Bis-molybdopterin guanine dinucleotide synthase (single GDP), no gene assigned.
- GTP + H+ + Bis-molybdopterin mono-guanine dinucleotide -> PPi + Bis-molybdopterin guanine dinucleotide in the cytosol. Bis-molybdopterin guanine dinucleotide synthase, no gene assigned.
- 2 H+ + Molybdate + Adenylated molybdopterin -> H2O + AMP + cu2 + Molybdenum cofactor; C18237 in the cytosol. Molybdenum cofactor synthase, no gene assigned.
- NADPH + H+ + dxyl5p -> NADP + 2me4p in the cytosol. ijo1366_ECOLI_724_DXPRIi, no gene assigned.
- CTP + H+ + 2me4p -> PPi + 4c2me in the cytosol. ijo1366_ECOLI_156_MEPCT, no gene assigned.
- ATP + 4c2me -> 2-phospho-4-(cytidine 5'-diphospho)-2-C-methyl-D-erythritol + ADP + H+ in the cytosol. ijo1366_ECOLI_252_CDPMEK, no gene assigned.
- 2-phospho-4-(cytidine 5'-diphospho)-2-C-methyl-D-erythritol -> CMP + 2mecdp in the cytosol. ijo1366_ECOLI_171_MECDPS, no gene assigned.
- NADH + 2mecdp -> H2O + NAD + h2mb4p in the cytosol. ECOLI_157_MECDPDH2, no gene assigned.
- NADH + H+ + h2mb4p -> H2O + NAD + ipdp in the cytosol. ijo1366_ECOLI_872_IPDPS, no gene assigned.
- ipdp <-> dmpp in the cytosol. ijo1366_ECOLI_1061_IPDDI, no gene assigned.
- ipdp + dmpp -> PPi + Geranyldiphosphate in the cytosol. ijo1366_ECOLI_707_DMATT, no gene assigned.
- ipdp + Geranyldiphosphate -> PPi + Farnesyldiphosphate in the cytosol. ijo1366_ECOLI_853_GRTT, no gene assigned.
- 5 ipdp + Farnesyldiphosphate -> 5 PPi + octdp in the cytosol. ijo1366_ECOLI_767_OCTDPS, no gene assigned.
- 4hbz + octdp -> PPi + 3ophb in the cytosol. ijo1366_ECOLI_255_HBZOPT, no gene assigned.
- H+ + 3ophb -> CO2 + 2-Octaprenylphenol in the cytosol. ijo1366_ECOLI_239_OPHBDC, no gene assigned.
- 3 H2O + 2 ATP + NAD + 2-Octaprenylphenol -> NADH + 2 ADP + 2 Phosphate + 3 H+ + 2-Octaprenyl-6-hydroxyphenol in the cytosol. ijo1366_ECOLI_170_OPHHX3, no gene assigned.
- 0.5 O2 + 2-Octaprenylphenol -> 2-Octaprenyl-6-hydroxyphenol in the cytosol. ijo1366_ECOLI_169_OPHHX, no gene assigned.
- H+ + 1-4-Dihydroxy-2-naphthoate + octdp -> 2-Demethylmenaquinol 8 + CO2 + PPi in the cytosol. ijo1366_ECOLI_692_DHNAOT4, no gene assigned.
- 2-Demethylmenaquinol 8 + H+ + tmao -> H2O + tma + 2dmmq8 in the cytosol. ijo1366_ECOLI_144_TMAOR2, no gene assigned.
- Farnesyldiphosphate <-> (2Z,6E)-Farnesyl diphosphate in the cytosol. 2-trans,6-trans-farnesyl-diphosphate 2-cis-trans-isomerase, no gene assigned.
- 8 ipdp + Farnesyldiphosphate -> 8 PPi + udcpdp in the cytosol. Undecaprenyl diphosphate synthase, no gene assigned.
- ipdp + ditrans,tricis-Hexaprenyl diphosphate <-> PPi + ditrans,tetracis-Heptaprenyl diphosphate in the cytosol. ditrans,tricis-hexaprenyl-diphosphate:isopentenyl-diphosphatehexaprenylcistransferase, no gene assigned.